Styrene degradation in Helicobacter pylori Shi169
Subsystem of Path2Models BMID000000142527, a genome-scale metabolic model of Helicobacter pylori Shi169. It holds 2 reactions and 1 gene.
The model assigns no subsystems; reactions are grouped by the KEGG pathway of their KEGG reaction, so a group may be only a fragment of its pathway. Arrows are two-way because the pipeline did not curate directions.

- H(+) + H2O + 2-phenylacetamide <-> H(+) + NH4(+) + phenylacetate in the intracellular. 2-phenylacetamide amidohydrolase (EC 3.5.1.4), encoded by HPSH169_01655.
- H2O + acrylamide <-> acrylate + NH4(+) in the intracellular. R05551 (EC 3.5.1.4, 3.5.1.49), encoded by HPSH169_01655.